A KEGG organism pathway
Organism: Mycobacterium canettii CIPT 140070010 (Prokaryotes > Bacteria > Actinomycetota > Mycobacterium)
The steps and any description are KEGG's general ones. This genome's genes are matched to them by orthology.

[Reaction sequence 1]
1) beta-D-Glucose 6-phosphate => D-Glucono-1,5-lactone 6-phosphate. beta-D-Glucose 6-phosphate + NADP+ <=> D-Glucono-1,5-lactone 6-phosphate + NADPH + H+ (R02736, EC 1.1.1.363, 1.1.1.49). Catalysed by glucose-6-phosphate 1-dehydrogenase: zwf (BN42_20972), zwf (BN42_21363). Alternatively: beta-D-Glucose 6-phosphate + NAD+ <=> D-Glucono-1,5-lactone 6-phosphate + NADH + H+ (R10907, EC 1.1.1.363). Catalysed by glucose-6-phosphate 1-dehydrogenase: zwf.
2) D-Glucono-1,5-lactone 6-phosphate => 6-Phospho-D-gluconate. D-Glucono-1,5-lactone 6-phosphate + H2O <=> 6-Phospho-D-gluconate (R02035, EC 3.1.1.31). Catalysed by 6-phosphogluconolactonase: devB (BN42_21361).
3) 6-Phospho-D-gluconate => D-Ribulose 5-phosphate. 6-Phospho-D-gluconate + NADP+ <=> D-Ribulose 5-phosphate + CO2 + NADPH + H+ (R01528, EC 1.1.1.44). Catalysed by 6-phosphogluconate dehydrogenase: gnd (BN42_30107), gnd (BN42_20973). Alternatively: 6-Phospho-D-gluconate + NAD+ <=> D-Ribulose 5-phosphate + CO2 + NADH + H+ (R10221, EC 1.1.1.343). Catalysed by 6-phosphogluconate dehydrogenase: gnd.
4) D-Ribulose 5-phosphate <=> D-Xylulose 5-phosphate (R01529, EC 5.1.3.1). Catalysed by ribulose-phosphate 3-epimerase: rpe (BN42_21324).
5) From the product of step 3: D-Ribulose 5-phosphate <=> D-Ribose 5-phosphate. D-Ribose 5-phosphate <=> D-Ribulose 5-phosphate (R01056, EC 5.3.1.6). Catalysed by ribose 5-phosphate isomerase B: rpiB (BN42_40413).
6) D-Ribose 5-phosphate + D-Xylulose 5-phosphate <=> Sedoheptulose 7-phosphate + D-Glyceraldehyde 3-phosphate. Sedoheptulose 7-phosphate + D-Glyceraldehyde 3-phosphate <=> D-Ribose 5-phosphate + D-Xylulose 5-phosphate (R01641, EC 2.2.1.1). Catalysed by transketolase: tkt (BN42_21365).
7) Sedoheptulose 7-phosphate + D-Glyceraldehyde 3-phosphate <=> D-Erythrose 4-phosphate + D-Fructose 6-phosphate (R08575, EC 2.2.1.2). Catalysed by transaldolase: tal (BN42_21364).
8) D-Erythrose 4-phosphate + D-Xylulose 5-phosphate <=> D-Fructose 6-phosphate + D-Glyceraldehyde 3-phosphate. D-Fructose 6-phosphate + D-Glyceraldehyde 3-phosphate <=> D-Erythrose 4-phosphate + D-Xylulose 5-phosphate (R01067, EC 2.2.1.1). Catalysed by transketolase: tkt.
9) D-Fructose 6-phosphate <=> alpha-D-Glucose 6-phosphate. alpha-D-Glucose 6-phosphate <=> D-Fructose 6-phosphate (R13199, EC 5.3.1.9). Catalysed by glucose-6-phosphate isomerase: pgi (BN42_20759).
10) alpha-D-Glucose 6-phosphate <=> beta-D-Glucose 6-phosphate (R02739, EC 5.3.1.9). Catalysed by glucose-6-phosphate isomerase: pgi.

[Reaction sequence 2 (genes listed for only part of it)]
1) D-Ribulose 5-phosphate + Formaldehyde <=> D-arabino-Hex-3-ulose 6-phosphate. Reaction R05338. No gene is listed for this step.
2) D-arabino-Hex-3-ulose 6-phosphate <=> D-Fructose 6-phosphate. Reaction R05339. No gene is listed for this step.
3) D-Fructose 6-phosphate => D-Fructose 1,6-bisphosphate. ATP + D-Fructose 6-phosphate <=> ADP + D-Fructose 1,6-bisphosphate (R00756, EC 2.7.1.11). Catalysed by 6-phosphofructokinase 2: pfkB (BN42_30333); ATP-dependent phosphofructokinase / diphosphate-dependent phosphofructokinase: pfkA (BN42_41018).
4) D-Fructose 1,6-bisphosphate <=> D-Glyceraldehyde 3-phosphate. D-Fructose 1,6-bisphosphate <=> Glycerone phosphate + D-Glyceraldehyde 3-phosphate (R01068, EC 4.1.2.13). Catalysed by fructose-bisphosphate aldolase, class II: fba (BN42_20090).

[Further reactions]
* D-Ribose 5-phosphate <=> 5-Phospho-alpha-D-ribose 1-diphosphate. ATP + D-Ribose 5-phosphate <=> AMP + 5-Phospho-alpha-D-ribose 1-diphosphate (R01049, EC 2.7.6.1). Catalysed by ribose-phosphate pyrophosphokinase: prsA (BN42_20841).
* D-Fructose 6-phosphate <=> D-Fructose 1,6-bisphosphate. Diphosphate + D-Fructose 6-phosphate <=> Orthophosphate + D-Fructose 1,6-bisphosphate (R00764, EC 2.7.1.90). Catalysed by ATP-dependent phosphofructokinase / diphosphate-dependent phosphofructokinase: pfkA.
* D-Fructose 1,6-bisphosphate => D-Fructose 6-phosphate. D-Fructose 1,6-bisphosphate + H2O <=> D-Fructose 6-phosphate + Orthophosphate (R00762, EC 3.1.3.11). Catalysed by fructose-1,6-bisphosphatase II: BN42_20946.
* alpha-D-Glucose 6-phosphate <=> beta-D-Fructose 6-phosphate (R02740, EC 5.3.1.9). Catalysed by glucose-6-phosphate isomerase: pgi.
* D-Ribose <=> D-Ribose 5-phosphate. ATP + D-Ribose <=> ADP + D-Ribose 5-phosphate (R01051, EC 2.7.1.15). Catalysed by ribokinase: rbsK (BN42_40384).
* alpha-D-Ribose 1-phosphate <=> D-Ribose 5-phosphate (R01057, EC 5.4.2.2). Catalysed by phosphoglucomutase: pgm (BN42_41082).
* 2-Deoxy-D-ribose 5-phosphate <=> D-Glyceraldehyde 3-phosphate. 2-Deoxy-D-ribose 5-phosphate <=> D-Glyceraldehyde 3-phosphate + Acetaldehyde (R01066, EC 4.1.2.4). Catalysed by deoxyribose-phosphate aldolase: deoC (BN42_20203).
* Deoxyribose <=> 2-Deoxy-D-ribose 5-phosphate. 2-Deoxy-D-ribose 5-phosphate + ADP <=> Deoxyribose + ATP (R02750, EC 2.7.1.15). Catalysed by ribokinase: rbsK.

The pathway described above: Pentose phosphate pathway - Mycobacterium canettii CIPT 140070010
KEGG pathway mcx00030
Class: Metabolism > Carbohydrate metabolism

[Modules complete in this genome]
* Pentose phosphate pathway (Pentose phosphate cycle) (M00004)
* PRPP biosynthesis, ribose-5P => PRPP (M00005)
* Pentose phosphate pathway, oxidative phase, glucose-6P => ribulose-5P (M00006)
* Pentose phosphate pathway, non-oxidative phase, fructose-6P => ribose-5P (M00007)
